KBase model GCF_000010985.1: Alanine, aspartate and glutamate metabolism
Organism: Deferribacter desulfuricans SSM1
13 reactions and 17 genes.
The model file names no subsystems; reactions are grouped by the subsystem or pathway that their identifiers have in BiGG, VMH, KEGG or MetaCyc, so a group may be only a fragment of its pathway.

1. L-Aspartic acid:oxygen oxidoreductase (deaminating), EC 1.4.3.16, 1.4.3.2
   H2O + O2 + L-Aspartate → NH3 + H2O2 + Oxaloacetate  (cytosol)
   Genes: DEFDS_RS01015
   KEGG R00357

2. L-Aspartate:2-oxoglutarate aminotransferase, EC 2.6.1.1
   2-Oxoglutarate + L-Aspartate ⇌ L-Glutamate + Oxaloacetate  (cytosol)
   Genes: DEFDS_RS03095 and DEFDS_RS01730
   KEGG R00355

3. L-glutamine:D-fructose-6-phosphate isomerase (deaminating), EC 2.6.1.16
   L-Glutamine + D-fructose-6-phosphate ⇌ L-Glutamate + D-Glucosamine phosphate  (cytosol)
   Genes: DEFDS_RS09830
   KEGG R00768

4. (S)-1-pyrroline-5-carboxylate:NAD+ oxidoreductase, EC 1.5.1.12
   2 H2O + NAD + 1-Pyrroline-5-carboxylate ⇌ NADH + L-Glutamate + H+  (cytosol)
   Genes: DEFDS_RS05360
   KEGG R00707

5. L-Glutamate:NAD+ oxidoreductase (deaminating), EC 1.4.1.2, 1.4.1.3, 1.4.1.4
   H2O + NAD + L-Glutamate ⇌ NADH + NH3 + 2-Oxoglutarate + H+  (cytosol)
   Genes: DEFDS_RS09695
   KEGG R00243

6. L-Glutamate:NADP+ oxidoreductase (transaminating), EC 1.4.1.13
   NADP + 2 L-Glutamate ⇌ NADPH + 2-Oxoglutarate + L-Glutamine + H+  (cytosol)
   Genes: DEFDS_RS10785 and DEFDS_RS10780 and DEFDS_RS05100 and DEFDS_RS05090 and DEFDS_RS10775 and DEFDS_RS08105
   KEGG R00114

7. L-Glutamine amidohydrolase, EC 3.5.1.2, 3.5.1.38, 6.3.5.4
   H2O + L-Glutamine → NH3 + L-Glutamate  (cytosol)
   Genes: DEFDS_RS02335
   KEGG R00256

8. L-Glutamate:ammonia ligase (ADP-forming), EC 6.3.1.2
   ATP + NH3 + L-Glutamate → ADP + Phosphate + L-Glutamine + H+  (cytosol)
   Genes: DEFDS_RS07410
   KEGG R00253

9. L-Alanine:NAD+ oxidoreductase (deaminating), EC 1.4.1.1
   H2O + NAD + L-Alanine ⇌ NADH + NH3 + Pyruvate + H+  (cytosol)
   Genes: DEFDS_RS05890
   KEGG R00396

10. L-Citrulline:L-aspartate ligase (AMP-forming), EC 6.3.4.5
   ATP + L-Aspartate + Citrulline ⇌ PPi + AMP + 2 H+ + L-Argininosuccinate  (cytosol)
   Genes: DEFDS_RS08175
   KEGG R01954

11. 2-(Nomega-L-arginino)succinate arginine-lyase (fumarate-forming), EC 4.3.2.1
   L-Argininosuccinate ⇌ L-Arginine + Fumarate  (cytosol)
   Genes: DEFDS_RS10640
   KEGG R01086

12. L-Aspartate:ammonia ligase (AMP-forming), EC 6.3.1.1, 6.3.5.4
   ATP + NH3 + L-Aspartate → PPi + AMP + 2 H+ + L-Asparagine  (cytosol)
   KEGG R00483

13. L-Alanine:glyoxylate aminotransferase, EC 2.6.1.44
   L-Alanine + Glyoxalate → Pyruvate + Glycine  (cytosol)
   KEGG R00369